One subsystem of Path2Models BMID000000141849, a genome-scale metabolic model of Staphylothermus marinus (strain ATCC 43588 / DSM 3639 / F1): 1 reaction and 1 gene.
The model assigns no subsystems; reactions are grouped by the KEGG pathway of their KEGG reaction, so a group may be only a fragment of its pathway. Arrows are two-way because the pipeline did not curate directions.

- L-xylulose 5-phosphate(2-) <=> L-ribulose 5-phosphate(2-) in the intracellular. L-ribulose-5-phosphate 3-epimerase (EC 5.-.-.-, 5.1.3.1, 5.1.3.22), encoded by MetaCyc_GHK2_386_MONOMER. KEGG R03244.

Subsystem: Ascorbate and aldarate metabolism